Pathway: Methane metabolism - Plantibacter sp. RU18
KEGG pathway plaa00680
Organism: Plantibacter sp. RU18
The steps and any description are KEGG's general ones. This genome's genes are matched to them by orthology.
Only part of this genome's gene assignments is listed here.
Class: Metabolism > Energy metabolism

Formaldehyde assimilation, ribulose monophosphate pathway (module M00345, complete in this genome):
(1) D-Ribulose 5-phosphate + Formaldehyde <=> D-arabino-Hex-3-ulose 6-phosphate (R05338, EC 4.1.2.43). Catalysed by 3-hexulose-6-phosphate synthase: ABMA10_05875.
(2) D-arabino-Hex-3-ulose 6-phosphate => D-Fructose 6-phosphate. Reaction R05339.
(3) D-Fructose 6-phosphate => D-Fructose 1,6-bisphosphate. ATP + D-Fructose 6-phosphate <=> ADP + D-Fructose 1,6-bisphosphate (R00756, EC 2.7.1.11). Catalysed by ATP-dependent phosphofructokinase / diphosphate-dependent phosphofructokinase: pfkA (ABMA10_09770).
(4) D-Fructose 1,6-bisphosphate <=> D-Glyceraldehyde 3-phosphate. Reaction R01068.

Further reactions:
  Acetate <=> Acetyl-CoA. ATP + Acetate + CoA <=> AMP + Diphosphate + Acetyl-CoA (R00235, EC 6.2.1.1). Catalysed by acetyl-CoA synthetase: acs (ABMA10_06245), acs (ABMA10_17305).
  Formaldehyde => Formate. Formaldehyde + NAD+ + H2O <=> Formate + NADH + H+ (R00604, EC 1.2.1.46). Catalysed by glutathione-independent formaldehyde dehydrogenase: fdhA (ABMA10_04490).

Modules complete in this genome:
  Formaldehyde assimilation, ribulose monophosphate pathway (M00345)
